# Cardiolipin Biosynthesis CL(i-14:0/18:2(9Z,11Z)/20:0/a-25:0) (PW244024)

Organism: Homo sapiens
Category: Metabolic

## Reactions among these elements
1. Dihydroxyacetone phosphate + NADH => Glycerol 3-phosphate + NAD; catalysed by Glycerol-3-phosphate dehydrogenase [NAD(+)], cytoplasmic (GPD1)
2. Isotetradecanoyl-CoA + Glycerol 3-phosphate => Coenzyme A + LysoPA(i-14:0/0:0); catalysed by Glycerol-3-phosphate acyltransferase (GPAM)

## Proteins
Glycerol-3-phosphate dehydrogenase [NAD(+)], cytoplasmic (GPD1, P21695); 1-Acyl-sn-glycerol-3-phosphate acyltransferase epsilon (AGPAT5, Q9NUQ2); Phosphatidate cytidylyltransferase 2 (CDS2, O95674); CDP-diacylglycerol--glycerol-3-phosphate 3-phosphatidyltransferase, mitochondrial (PGS1, Q32NB8); Phosphatidylglycerophosphatase and protein-tyrosine phosphatase 1 (PTPMT1, Q8WUK0); Cardiolipin synthase (CRLS1, Q9UJA2); Glycerol-3-phosphate acyltransferase

## Genes in the diagram
GPAM

## Metabolites
(9Z,11Z)-Octadecadienoyl-CoA; CDP-DG(i-14:0/18:2(9Z,11Z)); Coenzyme A; Cytidine monophosphate; Cytidine triphosphate; Dihydroxyacetone phosphate; Glycerol 3-phosphate; Hydrogen Ion; Isotetradecanoyl-CoA; LysoPA(i-14:0/0:0); NAD; NADH; PG(16:0/16:0); Phosphate; Pyrophosphate; Water

## Summary
Cardiolipin (CL) is an important component of the inner mitochondrial membrane where it constitutes about 20% of the total lipid composition. It is essential for the optimal function of numerous enzymes that are involved in mitochondrial energy metabolism (Wikipedia). Cardiolipin biosynthesis occurs mainly in the mitochondria, but there also exists an alternative synthesis route for CDP-diacylglycerol that takes place in the endoplasmic reticulum. This second route may supplement this pathway. All membrane-localized enzymes are coloured dark green in the image. First, dihydroxyacetone phosphate (or glycerone phosphate) from glycolysis is used by the cytosolic enzyme glycerol-3-phosphate dehydrogenase [NAD(+)] to synthesize sn-glycerol 3-phosphate. Second, the mitochondrial outer membrane enzyme glycerol-3-phosphate acyltransferase esterifies an acyl-group to the sn-1 position of sn-glycerol 3-phosphate to form 1-acyl-sn-glycerol 3-phosphate (lysophosphatidic acid or LPA). Third, the enzyme 1-acyl-sn-glycerol-3-phosphate acyltransferase converts LPA into phosphatidic acid (PA or 1,2-diacyl-sn-glycerol 3-phosphate) by esterifying an acyl-group to the sn-2 position of the glycerol backbone. PA is then transferred to the inner mitochondrial membrane to continue cardiolipin synthesis. Fourth, magnesium-dependent phosphatidate cytidylyltransferase catalyzes the conversion of PA into CDP-diacylglycerol. Fifth, CDP-diacylglycerol--glycerol-3-phosphate 3-phosphatidyltransferase synthesizes phosphatidylglycerophosphate (PGP). Sixth, phosphatidylglycerophosphatase and protein-tyrosine phosphatase dephosphorylates PGP to form phosphatidylglycerol (PG). Last, cardiolipin synthase catalyzes the synthesis of cardiolipin by transferring a phosphatidyl group from a second CDP-diacylglycerol to PG. It requires a divalent metal cation cofactor.

## References
PMID 16678169, PMID 21173190, PMID 22409430, PMID 18238778